Pathway: Arginine biosynthesis - Brucella pinnipedialis 6/566
KEGG pathway bpv00220
Organism: Brucella pinnipedialis 6/566 (Prokaryotes > Bacteria > Alphaproteobacteria > Brucella)
The steps and any description are KEGG's general ones. This genome's genes are matched to them by orthology.
Class: Metabolism > Amino acid metabolism

Ornithine biosynthesis, glutamate => ornithine (module M00028, complete in this genome):
1. L-Glutamate => N-Acetyl-L-glutamate. Acetyl-CoA + L-Glutamate <=> CoA + N-Acetyl-L-glutamate (R00259, EC 2.3.1.1). Catalysed by glutamate N-acetyltransferase / amino-acid N-acetyltransferase: argJ (DK65_1583).
2. N-Acetyl-L-glutamate => N-Acetyl-L-glutamate 5-phosphate. ATP + N-Acetyl-L-glutamate <=> ADP + N-Acetyl-L-glutamate 5-phosphate (R02649, EC 2.7.2.8). Catalysed by acetylglutamate kinase: argB (DK65_2629).
3. N-Acetyl-L-glutamate 5-phosphate => N-Acetyl-L-glutamate 5-semialdehyde. N-Acetyl-L-glutamate 5-semialdehyde + Orthophosphate + NADP+ <=> N-Acetyl-L-glutamate 5-phosphate + NADPH + H+ (R03443, EC 1.2.1.38). Catalysed by N-acetyl-gamma-glutamyl-phosphate reductase: argC (DK65_578).
4. N-Acetyl-L-glutamate 5-semialdehyde => N-Acetylornithine. N-Acetylornithine + 2-Oxoglutarate <=> N-Acetyl-L-glutamate 5-semialdehyde + L-Glutamate (R02283, EC 2.6.1.11). Catalysed by acetylornithine/N-succinyldiaminopimelate aminotransferase: argD (DK65_1041).
5. N-Acetylornithine <=> L-Ornithine. N-Acetylornithine + L-Glutamate <=> L-Ornithine + N-Acetyl-L-glutamate (R02282, EC 2.3.1.35). Catalysed by glutamate N-acetyltransferase / amino-acid N-acetyltransferase: argJ.

Arginine biosynthesis, ornithine => arginine (module M00844, complete in this genome):
1. Carbamoyl phosphate + L-Ornithine => L-Citrulline. Carbamoyl phosphate + L-Ornithine <=> Orthophosphate + L-Citrulline (R01398, EC 2.1.3.3). Catalysed by ornithine carbamoyltransferase: argF (DK65_1040).
2. L-Citrulline + L-Aspartate => N-(L-Arginino)succinate. ATP + L-Citrulline + L-Aspartate <=> AMP + Diphosphate + N-(L-Arginino)succinate (R01954, EC 6.3.4.5). Catalysed by argininosuccinate synthase: argG (DK65_1287).
3. N-(L-Arginino)succinate => L-Arginine + Fumarate. N-(L-Arginino)succinate <=> Fumarate + L-Arginine (R01086, EC 4.3.2.1). Catalysed by argininosuccinate lyase: argH (DK65_1549).

Ornithine-ammonia cycle (module M00978, partly present):
1. Ammonia => L-Glutamine. ATP + L-Glutamate + Ammonia <=> ADP + Orthophosphate + L-Glutamine (R00253, EC 6.3.1.2). Catalysed by glutamine synthetase: DK65_2876, DK65_2906, glnA (DK65_372).
2. L-Glutamine => Carbamoyl phosphate. 2 ATP + L-Glutamine + HCO3- + H2O <=> 2 ADP + Orthophosphate + L-Glutamate + Carbamoyl phosphate (R00575, EC 6.3.5.5). Catalysed by carbamoyl-phosphate synthase large subunit: carB (DK65_1992); carbamoyl-phosphate synthase small subunit: carA (DK65_1996).
3. Carbamoyl phosphate => L-Citrulline. Reaction R01398 (argF), as in step 1 of module M00844.
4. L-Citrulline => N-(L-Arginino)succinate. Reaction R01954 (argG), as in step 2 of module M00844.
5. N-(L-Arginino)succinate => L-Arginine. Reaction R01086 (argH), as in step 3 of module M00844.
6. L-Arginine => CO2 + Ammonia. Reaction R13308. No gene is listed for this step.

Further reactions:
* L-Arginine => L-Ornithine + Urea. L-Arginine + H2O <=> L-Ornithine + Urea (R00551, EC 3.5.3.1). Catalysed by arginase: rocF (DK65_2751).
* L-Glutamate <=> Ammonia. L-Glutamate + NAD+ + H2O <=> 2-Oxoglutarate + Ammonia + NADH + H+ (R00243, EC 1.4.1.2). Catalysed by glutamate dehydrogenase: DK65_1697.
* L-Glutamate <=> Ammonia. L-Glutamate + NADP+ + H2O <=> 2-Oxoglutarate + Ammonia + NADPH + H+ (R00248, EC 1.4.1.4). Catalysed by glutamate dehydrogenase (NADP+): gdhA (DK65_1146).
* L-Glutamine => Ammonia. L-Glutamine + H2O <=> L-Glutamate + Ammonia (R00256, EC 3.5.1.2, 6.3.5.5). Catalysed by glutaminase: glsA (DK65_2145); carbamoyl-phosphate synthase large subunit: carB; carbamoyl-phosphate synthase small subunit: carA; phosphoribosylformylglycinamidine synthase subunit PurQ / glutaminase: purQ (DK65_528).
* Urea => Ammonia + HCO3-. Urea + 2 H2O <=> HCO3- + 2 Ammonia (R13420, EC 3.5.1.5). Catalysed by urease subunit alpha: ureC (DK65_1071), ureC (DK65_29); urease subunit beta: ureB1 (DK65_1072), ureB (DK65_30); urease subunit gamma: ureA1 (DK65_1074), ureA (DK65_31).
* 2-Oxoglutarate => L-Glutamate. L-Aspartate + 2-Oxoglutarate <=> Oxaloacetate + L-Glutamate (R00355, EC 2.6.1.1). Catalysed by aspartate aminotransferase: DK65_1987.

Modules complete in this genome:
* Ornithine biosynthesis, glutamate => ornithine (M00028)
* Arginine biosynthesis, ornithine => arginine (M00844)
